KBase model GCF_000340885.1: Inorganic Ion Transport and Metabolism
Organism: Clostridium saccharoperbutylacetonicum N1-4(HMT)
10 reactions and 21 genes.
The model file names no subsystems; reactions are grouped by the subsystem or pathway that their identifiers have in BiGG, VMH, KEGG or MetaCyc, so a group may be only a fragment of its pathway.

1. nitrite transport in via proton symport, reversible
   H+ [extracellular space] + Nitrite [extracellular space] <=> H+ [cytosol] + Nitrite [cytosol]
   Genes: CSPA_RS14640

2. Cadmium-translocating P-type ATPase, EC 3.6.3.3, 3.6.3.46, 3.A.3.-.-
   H2O [cytosol] + ATP [cytosol] + Cd2+ [cytosol] => ADP [cytosol] + Phosphate [cytosol] + H+ [cytosol] + Cd2+ [extracellular space]
   Genes: CSPA_RS26610

3. iron (II) transport via ABC system
   H2O [cytosol] + ATP [cytosol] + Fe2+ [extracellular space] => ADP [cytosol] + Phosphate [cytosol] + H+ [cytosol] + Fe2+ [cytosol]
   Genes: CSPA_RS20700 and CSPA_RS18990 and CSPA_RS08440

4. phosphate-transporting ATPase, EC 3.6.3.27, 3.A.1.7.-, 7.3.2.1
   H2O [cytosol] + ATP [cytosol] + Phosphate [extracellular space] <=> ADP [cytosol] + 2 Phosphate [cytosol] + H+ [cytosol]
   Genes: CSPA_RS06215 and CSPA_RS06220 and CSPA_RS06205 and CSPA_RS06210

5. zinc transport via ABC system, EC 3.A.1.15.-, 7.2.2.s
   H2O [cytosol] + ATP [cytosol] + Zn2+ [extracellular space] => ADP [cytosol] + Phosphate [cytosol] + Zn2+ [cytosol] + H+ [cytosol]
   Genes: CSPA_RS11360 and CSPA_RS22405 and CSPA_RS22410 and CSPA_RS03530 and CSPA_RS25540

6. K(+)-importing ATPase, EC 3.6.3.10, 3.6.3.12, 7.2.2.d
   H2O [cytosol] + ATP [cytosol] + K+ [extracellular space] => ADP [cytosol] + Phosphate [cytosol] + H+ [cytosol] + K+ [cytosol]
   Genes: CSPA_RS04445 or CSPA_RS04440 or CSPA_RS04450

7. sulfate-transporting ATPase, EC 3.6.3.25
   H2O [cytosol] + ATP [cytosol] + Sulfate [extracellular space] => ADP [cytosol] + Phosphate [cytosol] + Sulfate [cytosol] + H+ [cytosol]
   Genes: CSPA_RS14465 and CSPA_RS14460 and CSPA_RS14450 and CSPA_RS14455

8. ATP phosphohydrolase (ferric-ion-transporting), EC 3.6.3.30, 7.2.2.e
   H2O [cytosol] + ATP [cytosol] + fe3 [extracellular space] => ADP [cytosol] + Phosphate [cytosol] + H+ [cytosol] + fe3 [cytosol]

9. Mercury (Hg+2) ABC transporter
   H2O [cytosol] + ATP [cytosol] + Hg2+ [cytosol] => ADP [cytosol] + Phosphate [cytosol] + H+ [cytosol] + Hg2+ [extracellular space]
   Genes: CSPA_RS26610

10. thiosulfate transport via ABC system, EC 3.6.3.25, 7.3.2.d
   H2O [cytosol] + ATP [cytosol] + H2S2O3 [extracellular space] => ADP [cytosol] + Phosphate [cytosol] + H+ [cytosol] + H2S2O3 [cytosol]
   Genes: CSPA_RS14450 or CSPA_RS14465

Genes: CSPA_RS14640, CSPA_RS26610, CSPA_RS20700, CSPA_RS18990, CSPA_RS08440, CSPA_RS06215, CSPA_RS06220, CSPA_RS06205, CSPA_RS06210, CSPA_RS11360, CSPA_RS22405, CSPA_RS22410, CSPA_RS03530, CSPA_RS25540, CSPA_RS04445, CSPA_RS04440, CSPA_RS04450, CSPA_RS14465, CSPA_RS14460, CSPA_RS14450, CSPA_RS14455